Cardiolipin Biosynthesis CL(i-15:0/16:0/a-17:0/i-20:0) (SMP0315975)

Organism: Mus musculus
Category: Metabolite Pathway / Metabolic

Summary
Cardiolipin (CL) is an important component of the inner mitochondrial membrane where it constitutes about 20% of the total lipid composition. It is essential for the optimal function of numerous enzymes that are involved in mitochondrial energy metabolism (Wikipedia). Cardiolipin biosynthesis occurs mainly in the mitochondria, but there also exists an alternative synthesis route for CDP-diacylglycerol that takes place in the endoplasmic reticulum. This second route may supplement this pathway. All membrane-localized enzymes are coloured dark green in the image. First, dihydroxyacetone phosphate (or glycerone phosphate) from glycolysis is used by the cytosolic enzyme glycerol-3-phosphate dehydrogenase [NAD(+)] to synthesize sn-glycerol 3-phosphate. Second, the mitochondrial outer membrane enzyme glycerol-3-phosphate acyltransferase esterifies an acyl-group to the sn-1 position of sn-glycerol 3-phosphate to form 1-acyl-sn-glycerol 3-phosphate (lysophosphatidic acid or LPA). Third, the enzyme 1-acyl-sn-glycerol-3-phosphate acyltransferase converts LPA into phosphatidic acid (PA or 1,2-diacyl-sn-glycerol 3-phosphate) by esterifying an acyl-group to the sn-2 position of the glycerol backbone. PA is then transferred to the inner mitochondrial membrane to continue cardiolipin synthesis. Fourth, magnesium-dependent phosphatidate cytidylyltransferase catalyzes the conversion of PA into CDP-diacylglycerol. Fifth, CDP-diacylglycerol--glycerol-3-phosphate 3-phosphatidyltransferase synthesizes phosphatidylglycerophosphate (PGP). Sixth, phosphatidylglycerophosphatase and protein-tyrosine phosphatase dephosphorylates PGP to form phosphatidylglycerol (PG). Last, cardiolipin synthase catalyzes the synthesis of cardiolipin by transferring a phosphatidyl group from a second CDP-diacylglycerol to PG. It requires a divalent metal cation cofactor.

Reactions among these elements
1. Dihydroxyacetone phosphate + NADH => Glycerol 3-phosphate + NAD; enzyme: Glycerol-3-phosphate dehydrogenase [NAD(+)], cytoplasmic (Gpd1)
2. Isopentadecanoyl-CoA + Glycerol 3-phosphate => Coenzyme A + LysoPA(i-15:0/0:0); enzyme: Glycerol-3-phosphate acyltransferase

Proteins
Glycerol-3-phosphate dehydrogenase [NAD(+)], cytoplasmic (Gpd1, P13707); Glycerol-3-phosphate dehydrogenase [NAD(+)], cytoplasmic (Gpd1, Q5DTS5); 1-Acyl-sn-glycerol-3-phosphate acyltransferase epsilon (Agpat5, Q9D1E8); 1-acyl-sn-glycerol-3-phosphate acyltransferase epsilon (Agpat5, Q8CGN6); Phosphatidate cytidylyltransferase 2 (Cds2, Q99L43); Phosphatidate cytidylyltransferase 2 (Cds2, Q6NSU1); CDP-diacylglycerol--glycerol-3-phosphate 3-phosphatidyltransferase, mitochondrial (Pgs1, Q8BHF7); CDP-diacylglycerol--glycerol-3-phosphate 3-phosphatidyltransferase, mitochondrial (Pgs1, Q8R4R7); Phosphatidylglycerophosphatase and protein-tyrosine phosphatase 1 (Ptpmt1, Q66GT5); Phosphatidylglycerophosphatase and protein-tyrosine phosphatase 1 (Ptpmt1, Q9D622); Glycerol-3-phosphate acyltransferase; Cardiolipin synthase

Genes in the diagram
Gpam, Crls1

Metabolites
CDP-DG(a-17:0/i-20:0); Coenzyme A; Cytidine monophosphate; Cytidine triphosphate; Dihydroxyacetone phosphate; Glycerol 3-phosphate; Hydrogen Ion; Isopentadecanoyl-CoA; LysoPA(i-15:0/0:0); NAD; NADH; PA(i-15:0/16:0); PG(16:0/16:0); Phosphate; Pyrophosphate; Water

References
PMID 3027100, PMID 3755721, PMID 3015943, PMID 1721057, PMID 16682971, PMID 16141072